filtered-Reactions.tbl (DriesClose/Validation-PaRMMoSaHN): L-glutamine biosynthesis I
Organism: an organism or community that the file does not name
3 reactions and 1 gene.

- ATP + L-Glutamate + NH3 => Phosphate + H+ + ADP + L-Glutamine in the cytosol. L-Glutamate:ammonia ligase (ADP-forming) (EC 6.3.1.2), encoded by KDHFCO_12920. KEGG R00253; MetaNetX MNXR100024.
- ATP + NH3 + Undecaprenyl-diphospho-N-acetylmuramoyl-(N-acetylglucosamine)-L-alanyl-D-glutamyl-L-lysyl-D-alanyl-D-alanine => Phosphate + H+ + ADP + Undecaprenyl-diphospho-N-acetylmuramoyl-(N-acetylglucosamine)-L-alanyl-D-glutaminyl-L-lysyl-D-alanyl-D-alanine in the cytosol. glutamine synthetase, putative (EC 6.3.1.2), encoded by KDHFCO_12920.
- ATP + NH3 + Undecaprenyl-diphospho-N-acetylmuramoyl--N-acetylglucosamine-L-ala-D-glu-meso-2-6-diaminopimeloyl-D-ala-D-ala => Phosphate + H+ + ADP + Undecaprenyl-diphospho-N-acetylmuramoyl-(N-acetylglucosamine)-L-alanyl-D-glutaminyl-meso-2,6-diaminopimeloyl-D-alanyl-D-alanine in the cytosol. glutamine synthetase, putative (EC 6.3.1.2), encoded by KDHFCO_12920.